EMBL GEMs Hungatella hathewayi DSM 13479: Fatty Acid Metabolism
Organism: Hungatella hathewayi DSM 13479
4 reactions.
The model file names no subsystems; reactions are grouped by the subsystem or pathway that their identifiers have in BiGG, VMH, KEGG or MetaCyc, so a group may be only a fragment of its pathway.

1. Palmitoyl CoA desaturase  n C160CoA   n C161CoA (DESAT16), EC 1.14.19.1
   H+ + Nicotinamide adenine dinucleotide phosphate - reduced + O2 + Palmitoyl-CoA (n-C16:0CoA) => 2 H2O + Hexadecenoyl-CoA (n-C16:1CoA) + Nicotinamide adenine dinucleotide phosphate  (cytosol)

2. Stearoyl CoA desaturase  n C180CoA   n C181CoA (DESAT18), EC 1.14.19.1
   H+ + Nicotinamide adenine dinucleotide phosphate - reduced + O2 + Stearoyl-CoA (n-C18:0CoA) => 2 H2O + Nicotinamide adenine dinucleotide phosphate + Octadecenoyl-CoA (n-C18:1CoA)  (cytosol)

3. FAO10
   ATP + 9 Coenzyme A + 7 Flavin adenine dinucleotide oxidized + 8 H2O + 8 Nicotinamide adenine dinucleotide + Octadecenoate (n-C18:1) => 9 Acetyl-CoA + AMP + 7 Flavin adenine dinucleotide reduced + 8 H+ + 8 Nicotinamide adenine dinucleotide - reduced + Diphosphate  (cytosol)

4. FAS200
   3 H+ + Malonyl-CoA + 2 Nicotinamide adenine dinucleotide phosphate - reduced + Octadecanoate (n-C18:0) => CO2 + Coenzyme A + H2O + 2 Nicotinamide adenine dinucleotide phosphate + Arachidic acid  (cytosol)